Viral life cycle - HIV-1 - Sphingomonas sp. MM-1
KEGG pathway sphm03250
Organism: Sphingomonas sp. MM-1 (Prokaryotes > Bacteria > Alphaproteobacteria > Sphingomonas)
Genes are placed on KEGG's reference pathway by orthology. The organism may not use every step.
Class: Genetic Information Processing > Information processing in viruses

Genes
G432_06185: cyclophilin type peptidyl-prolyl cis-trans isomerase [K03767; EC 5.2.1.8]
G432_06370: cyclophilin type peptidyl-prolyl cis-trans isomerase [K03767; EC 5.2.1.8]
